Path2Models BMID000000142444: Glutathione metabolism
Organism: Alcanivorax dieselolei (strain DSM 16502 / CGMCC 1.3690 / B-5)
14 reactions and 24 genes.
The model assigns no subsystems; reactions are grouped by the KEGG pathway of their KEGG reaction, so a group may be only a fragment of its pathway. Arrows are two-way because the pipeline did not curate directions.

- H(+) + 5'-S-methyl-5'-thioadenosine + spermine(4+) <=> spermidine(3+) + S-adenosylmethioninaminium in the intracellular. S-adenosylmethioninamine:spermidine 3-aminopropyltransferase (EC 2.5.1.16, 2.5.1.22), encoded by B5T_04169. KEGG R02869.
- H(+) + spermidine(3+) + 5'-S-methyl-5'-thioadenosine <=> putrescine + S-adenosylmethioninaminium in the intracellular. S-adenosylmethioninamine:putrescine 3-aminopropyltransferase (EC 2.5.1.16), encoded by B5T_04169. KEGG R01920.
- H(+) + 5'-S-methyl-5'-thioadenosine + aminopropylcadaverine <=> S-adenosylmethioninaminium + cadaverine in the intracellular. S-adenosylmethioninamine:cadaverine 3-aminopropyltransferase (EC 2.5.1.16), encoded by B5T_04169. KEGG R08359.
- H2O + R-S-Glutathione <=> H(+) + R-S-Cysteinylglycine + L-glutamate in the intracellular. (5-Glutamyl)-peptide:amino-acid 5-glutamyltransferase (EC 2.3.2.2), encoded by B5T_00033 or B5T_03892. KEGG R03916.
- H2O + R-S-Cysteinylglycine <=> S-alkyl-L-cysteine + glycine in the intracellular. R04951 (EC 3.4.11.1, 3.4.11.2, 3.4.11.23, 3.4.13.-), encoded by B5T_01809 or B5T_03683. KEGG R04951.
- H(+) + glutathione + ADP + phosphate <=> glycine + ATP + L-gamma-glutamyl-L-cysteinate(1-) in the intracellular. gamma-L-glutamyl-L-cysteine:glycine ligase (ADP-forming) (EC 6.3.2.3), encoded by B5T_00069. KEGG R00497.
- H(+) + L-gamma-glutamyl-L-cysteinate(1-) + ADP + phosphate <=> ATP + L-cysteine zwitterion + L-glutamate in the intracellular. L-glutamate:L-cysteine gamma-ligase (ADP-forming) (EC 6.3.2.2), encoded by B5T_00500. KEGG R00894.
- H2O + L-cysteinylglycine <=> glycine + L-cysteine zwitterion in the intracellular. L-cysteinylglycine dipeptidase (EC 3.4.11.1, 3.4.11.2, 3.4.11.23, 3.4.13.-, 3.4.13.18, 3.4.13.3), encoded by B5T_01809 or B5T_03683. KEGG R00899.
- H2O + glutathione <=> L-cysteinylglycine + L-glutamate in the intracellular. glutathione gamma-glutamylaminopeptidase (EC 2.3.2.2, 3.4.11.4, 3.4.19.13), encoded by B5T_00033 or B5T_03892. KEGG R00494.
- H(+) + an L-amino acid + glutathione <=> 5-L-glutamyl amino acid + L-cysteinylglycine in the intracellular. glutathione:L-amino-acid 5-glutamyltransferase (EC 2.3.2.2), encoded by B5T_00033 or B5T_03892. KEGG R01262.
- CO(2) + 2-oxoglutarate + NADPH <=> NADP(+) + isocitrate(3-) in the intracellular. Isocitrate:NADP+ oxidoreductase (decarboxylating) (EC 1.1.1.42), encoded by B5T_01981 or B5T_00711. KEGG R00267.
- H(+) + glutathione disulfide(2-) + NADPH <=> NADP(+) + 2 glutathione in the intracellular. glutathione:NADP+ oxidoreductase (EC 1.6.4.2, 1.8.1.7), encoded by B5T_02350. KEGG R00115.
- hydrogen peroxide + 2 glutathione <=> glutathione disulfide(2-) + 2 H2O in the intracellular. glutathione:hydrogen-peroxide oxidoreductase (EC 1.11.1.9), encoded by B5T_04274. KEGG R00274.
- hexyl group + R-S-Glutathione <=> glutathione + RX in the intracellular. RX:glutathione R-transferase (EC 2.5.1.18), encoded by B5T_00342 or B5T_00367 or B5T_00383 or B5T_00514 or B5T_00820 or B5T_01067 or B5T_01307 or B5T_01581 or B5T_01858 or B5T_02422 or B5T_02554 or B5T_03636 or B5T_04401. KEGG R03522.

Genes: B5T_04169, B5T_01809, B5T_03683, B5T_00033, B5T_03892, B5T_04274, B5T_01981, B5T_00711, B5T_00069, B5T_00500, B5T_00342, B5T_00367, B5T_00383, B5T_00514, B5T_00820, B5T_01067, B5T_01307, B5T_01581, B5T_01858, B5T_02422, B5T_02554, B5T_03636, B5T_04401, B5T_02350